A KEGG organism pathway
Organism: Porphyrobacter sp. CACIAM 03H1 (Prokaryotes > Bacteria > Alphaproteobacteria > Porphyrobacter)
Genes are placed on KEGG's reference pathway by orthology. The organism may not use every step.
Only part of this genome's gene assignments is listed here.

[Reactions]
  Quinolinate => Nicotinate D-ribonucleotide. Nicotinate D-ribonucleotide + Diphosphate + CO2 <=> Quinolinate + 5-Phospho-alpha-D-ribose 1-diphosphate (R03348, EC 2.4.2.19). Catalysed by nicotinate-nucleotide pyrophosphorylase (carboxylating): nadC (CBR61_02815).
  Deamino-NAD+ => NAD+. ATP + Deamino-NAD+ + L-Glutamine + H2O <=> AMP + Diphosphate + NAD+ + L-Glutamate (R00257, EC 6.3.5.1). Catalysed by NAD+ synthase (glutamine-hydrolysing): CBR61_12650.
  Deamino-NAD+ => Nicotinate D-ribonucleotide. Deamino-NAD+ + H2O <=> AMP + Nicotinate D-ribonucleotide (R03004, EC 3.6.1.22). Catalysed by NAD+ diphosphatase: CBR61_13195.
  NAD+ => Nicotinamide D-ribonucleotide. NAD+ + H2O <=> AMP + Nicotinamide D-ribonucleotide (R00103, EC 3.6.1.22). Catalysed by NAD+ diphosphatase: CBR61_13195.

Name of this pathway: Nicotinate and nicotinamide metabolism - Porphyrobacter sp. CACIAM 03H1
KEGG pathway porc00760
Class: Metabolism > Metabolism of cofactors and vitamins
